A KEGG organism pathway
Organism: Neisseria meningitidis G2136 (serogroup B) (Prokaryotes > Bacteria > Betaproteobacteria > Neisseria)
Projected from a reference pathway through KEGG orthologs, so not all of it need apply to this organism.
Only part of this genome's gene assignments is listed here.

## Reactions
  3'-Phosphoadenylyl sulfate => Sulfite. Thioredoxin + 3'-Phosphoadenylyl sulfate <=> Thioredoxin disulfide + Sulfite + Adenosine 3',5'-bisphosphate (R02021, EC 1.8.4.8). Catalysed by phosphoadenosine phosphosulfate reductase: cysH (NMBG2136_1079).
  Sulfite => Hydrogen sulfide. Hydrogen sulfide + 3 NADP+ + 3 H2O <=> Sulfite + 3 NADPH + 3 H+ (R00858, EC 1.8.1.2). Catalysed by sulfite reductase (NADPH) hemoprotein beta-component: cysI (NMBG2136_1075).
  Hydrogen sulfide => L-Cysteine. O-Acetyl-L-serine + Hydrogen sulfide <=> L-Cysteine + Acetate (R00897, EC 2.5.1.47). Catalysed by cysteine synthase: cysK (NMBG2136_0714).

The pathway described above: Sulfur cycle - Neisseria meningitidis G2136 (serogroup B)
KEGG pathway nmd01320
Class: Pathway map

## Modules complete in this genome
  Cysteine biosynthesis, serine => cysteine (M00021)
